One subsystem of AGORA2 Helicobacter pylori Hp H 5b, a genome-scale metabolic model of Helicobacter pylori Hp H 5b, version 2.01: 24 reactions and 32 genes.
Reactions are grouped by the subsystem they have in other AGORA2 strains.

- 1-Pyrroline-4-hydroxy-2-carboxylate + Water + proton <=> 2,5-Dioxopentanoate + Ammonium in the cytoplasm. 1-Pyrroline-4-hydroxy-2-carboxylate aminohydrolase (decyclizing) (EC 3.5.4.22), encoded by AYS03_RS07720.
- 5-Deoxyadenosine + Water => 5-deoxyribose + Adenine in the cytoplasm. 5-deoxyadenosine nuclosidase, no gene assigned.
- N(2)-acetyl-L-ornithine + Carbamoyl phosphate => N-Acetyl-L-citrulline + hydrogenphosphate in the cytoplasm. N-acetylornithine carbamoyltransferase (EC 2.1.3.9), encoded by WP_001177251.1 or AYS03_RS02130.
- S-Adenosyl-L-methionine + proton => S-Adenosylmethioninamine + Carbon dioxide in the cytoplasm. Adenosylmethionine Decarboxylase (EC 4.1.1.50), no gene assigned.
- 4-Guanidinobutanamide + Water => 4-Guanidinobutanoate + Ammonium in the cytoplasm. amidase (EC 3.5.1.4), encoded by AYS03_RS01830.
- 4-Aminobutanoate + L-arginine <=> 4-Guanidinobutanoate + Ornithine in the cytoplasm. L-Arginine:glycine amidinotransferase, encoded by WP_001155093.1 or AYS03_RS07665.
- 2-Oxoglutarate + Ornithine => L-Glutamate 5-semialdehyde + L-glutamate in the cytoplasm. ornithine transaminase (EC 2.6.1.13), no gene assigned.
- Water + 2-Phenylacetamide => Ammonium + phenylacetate in the cytoplasm. amidase (EC 3.5.1.4), encoded by AYS03_RS01830.
- Acetamide + Water => Acetate + Ammonium in the cytoplasm. amidase (EC 3.5.1.4), encoded by AYS03_RS01830.
- Acrylamide + Water => acrylate + Ammonium in the cytoplasm. amidase (EC 3.5.1.4), encoded by AYS03_RS01830.
- L-arginine + proton => agmatinium(2+) + Carbon dioxide in the cytoplasm. arginine decarboxylase (EC 4.1.1.19), encoded by WP_001158585.1 or AYS03_RS04110.
- agmatinium(2+) + Water => N-Carbamoylputrescine + Ammonium in the cytoplasm. Agmantine deiminase (EC 3.5.3.12), encoded by WP_000827200.1 or AYS03_RS00610.
- creatinine + Water + proton <=> N-Methylhydantoin + Ammonium in the cytoplasm. Creatinine iminohydrolase, encoded by AYS03_RS05070 or AYS03_RS05080 or WP_000825018.1.
- 2-Oxoglutarate + erythro-4-hydroxy-L-glutamate(1-) => 4-hydroxy-2-oxoglutarate(2-) + L-glutamate in the cytoplasm. L-Erythro-4-Hydroxyglutamate:2-Oxoglutarate Aminotransferase (EC 2.6.1.1), encoded by AYS03_RS04405 or WP_001147069.1.
- 4-hydroxy-2-oxoglutarate(2-) <=> glyoxylate + Pyruvate in the cytoplasm. 2-dehydro-3-deoxy-phosphogluconate aldolase (EC 4.1.2.14), encoded by (AYS03_RS03750 and AYS03_RS03750) or AYS03_RS03750.
- gamma-glutamyl-gamma-butyraldehyde + Water + Nicotinamide adenine dinucleotide phosphate <=> gamma-glutamyl-gamma aminobutyric acid + 2 proton + Nicotinamide adenine dinucleotide phosphate - reduced in the cytoplasm. gamma-glutamyl-gamma aminobutyric acid dehydrogenase (EC 1.2.1.-), encoded by AYS03_RS06325 or WP_000860868.1.
- gamma-glutamyl-gamma-butyraldehyde + Water + Nicotinamide adenine dinucleotide <=> gamma-glutamyl-gamma aminobutyric acid + 2 proton + Nicotinamide adenine dinucleotide - reduced in the cytoplasm. Gamma-glutamyl-gamma aminobutyric acid dehydrogenase, NAD (EC 1.2.1.-), encoded by AYS03_RS06325 or WP_000860868.1.
- ATP + Reduced glutathione + Spermidine => ADP + Glutathionylspermidine + proton + hydrogenphosphate in the cytoplasm. Glutathionylspermidine synthetase (EC 6.3.1.8), encoded by WP_001197120.1.
- 5-Methylthioadenosine + Water => 5-Methylthio-D-ribose + Adenine in the cytoplasm. methylthioadenosine nucleosidase (EC 3.2.2.16), no gene assigned.
- Nicotinamide adenine dinucleotide phosphate + L-proline <=> 1-Pyrroline-5-carboxylate + 2 proton + Nicotinamide adenine dinucleotide phosphate - reduced in the cytoplasm. L-ProlineNADP+ 5-oxidoreductase (EC 1.5.1.2), encoded by AYS03_RS06155 or WP_000404488.1.
- Nicotinamide adenine dinucleotide + L-proline => 1-Pyrroline-5-carboxylate + 2 proton + Nicotinamide adenine dinucleotide - reduced in the cytoplasm. L-ProlineNAD+ 5-Oxidoreductase (EC 1.5.1.2, 1.5.99.8), encoded by WP_000404488.1 or AYS03_RS06155.
- Flavin adenine dinucleotide oxidized + L-proline => 1-Pyrroline-5-carboxylate + Flavin adenine dinucleotide reduced + proton in the cytoplasm. Proline Dehydrogenase (EC 1.5.-.-, 1.5.99.8), encoded by AYS03_RS00640.
- trans-4-hydroxy-L-proline + Flavin adenine dinucleotide oxidized <=> L-1-Pyrroline-3-hydroxy-5-carboxylate + Flavin adenine dinucleotide reduced + proton in the cytoplasm. Proline dehydrogenase (trans-4-Hydroxy-L-proline) (EC 1.5.99.8), encoded by AYS03_RS00640.
- Water + 2 proton + Urea => Carbon dioxide + 2 Ammonium in the cytoplasm. urease (EC 3.5.1.5), encoded by (AYS03_RS00730 and AYS03_RS00735 and AYS03_RS00735) or (AYS03_RS00705 and (WP_000357457.1 or AYS03_RS00715) and (AYS03_RS00710 or WP_000238767.1) and (WP_000583101.1 or AYS03_RS00720)) or AYS03_RS04840.

Subsystem: Arginine and proline metabolism